AAA027J17 (celawson87/reverseEcology): Valine, leucine and isoleucine biosynthesis
Organism: an organism or community that the file does not name
8 reactions and 7 genes.
The model file names no subsystems; reactions are grouped by the subsystem or pathway that their identifiers have in BiGG, VMH, KEGG or MetaCyc, so a group may be only a fragment of its pathway.

reaction | equation | compartment | EC | gene rule | PMID
rxn00902_c: 3-Carboxy-3-hydroxy-4-methylpentanoate 3-methyl-2-oxobutanoate-lyase | 3-Methyl-2-oxobutanoate → 2-Isopropylmalate | cytosol | 2.3.3.13, 4.1.3.12 | AAA027J17_CDS_2024 or AAA027J17_CDS_1991 | -
rxn02789_c: 2-Isopropylmalate hydro-lyase | 2-Isopropylmalate ⇌ 2-Isopropylmaleate | cytosol | 4.2.1.33 | AAA027J17_CDS_1837 or AAA027J17_CDS_1836 | -
rxn02811_c: 3-Isopropylmalate hydro-lyase | 3-Isopropylmalate ⇌ 2-Isopropylmaleate | cytosol | 4.2.1.33 | AAA027J17_CDS_1836 and AAA027J17_CDS_1837 | -
rxn03437_c: 2 3 Dihydroxy 3 methylpentanoate hydro lyase | 2,3-Dihydroxy-3-methylvalerate → 3MOP | cytosol | 4.2.1.9 | AAA027J17_CDS_1626 | -
rxn03062_c: 3-Isopropylmalate:NAD+ oxidoreductase | 3-Isopropylmalate ⇌ 2-isopropyl-3-oxosuccinate | cytosol | 1.1.1.85 | AAA027J17_CDS_1621 | -
rxn03435_c: 2 3 Dihydroxy 3 methylpentanoate NADP oxidoreductase | 2,3-Dihydroxy-3-methylvalerate ⇌ (R)-3-Hydroxy-3-methyl-2-oxopentanoate | cytosol | 1.1.1.86 | AAA027J17_CDS_1623 | -
rxn03436_c: (S)-2-Aceto-2-hydroxybutanoate:NADP+ oxidoreductase (isomerizing) | 2-Aceto-2-hydroxybutanoate ⇌ (R)-3-Hydroxy-3-methyl-2-oxopentanoate | cytosol | 1.1.1.86, 5.4.99.3 | AAA027J17_CDS_1623 | -
rxn03068_c: 2 3 Dihydroxy 3 methylbutanoate NADP oxidoreductase | 2,3-Dihydroxy-isovalerate ⇌ 2-Oxo-3-hydroxyisovalerate | cytosol | 1.1.1.86 | AAA027J17_CDS_1623 | -